Becker2005 - Genome-scale metabolic network of Staphylococcus aureus (iSB619) (MetExplore/tool-SBML2MetexploreJsonGraph): Histidine metabolism
Organism: Staphylococcus aureus subsp. aureus N315
13 reactions and 13 genes.
The model file names no subsystems; reactions are grouped by the subsystem or pathway that their identifiers have in BiGG, VMH, KEGG or MetaCyc, so a group may be only a fragment of its pathway.

reaction | equation | compartment | EC | gene rule | PMID
IG3PS: Imidazole-glycerol-3-phosphate synthase | L-Glutamine + 5-[(5-phospho-1-deoxyribulos-1-ylamino)methylideneamino]-1-(5-phosphoribosyl)imidazole-4-carboxamide -> 5-Amino-1-(5-Phospho-D-ribosyl)imidazole-4-carboxamide + D-erythro-1-(Imidazol-4-yl)glycerol 3-phosphate + L-Glutamate + H+ | cytosol | 2.4.2.-, 4.1.3.-, 4.3.2. | SA2465 and SA2467 | -
IGPDH: imidazoleglycerol-phosphate dehydratase | D-erythro-1-(Imidazol-4-yl)glycerol 3-phosphate -> H2O + 3-(Imidazol-4-yl)-2-oxopropyl phosphate | cytosol | 4.2.1.19 | SA2468 | -
HSTPT: histidinol-phosphate transaminase | L-Glutamate + 3-(Imidazol-4-yl)-2-oxopropyl phosphate -> 2-Oxoglutarate + L-Histidinol phosphate | cytosol | 2.6.1.9 | SA0679 or SA2469 | -
HISTP: histidinol-phosphatase | H2O + L-Histidinol phosphate -> L-Histidinol + Phosphate | cytosol | 3.1.3.15 | - | -
HISTD: histidinol dehydrogenase | H2O + L-Histidinol + 2 Nicotinamide adenine dinucleotide -> 3 H+ + L-Histidine + 2 Nicotinamide adenine dinucleotide - reduced | cytosol | 1.1.1.23 | SA2470 | -
HISDr: histidase_r | L-Histidine <-> Ammonium + Urocanate | cytosol | 4.3.1.3 | SA0008 | -
URCN: urocanase | H2O + Urocanate -> 4-Imidazolone-5-propanoate | cytosol | 4.2.1.49 | SA2122 | -
IZPN: imidazolonepropionase | 4-Imidazolone-5-propanoate + H2O -> N-Formimidoyl-L-glutamate + H+ | cytosol | 3.5.2, 3.5.2.7 | SA2121 | -
FGLU: formimidoylglutamase | N-Formimidoyl-L-glutamate + H2O + H+ -> Formamide + L-Glutamate | cytosol | 3.5.3.8 | SA2125 | -
PRPPS: phosphoribosylpyrophosphate synthetase | ATP + alpha-D-Ribose 5-phosphate <-> AMP + H+ + 5-Phospho-alpha-D-ribose 1-diphosphate | cytosol | 2.7.6.1 | SA0458 | -
ATPPRT: ATP phosphoribosyltransferase | ATP + 5-Phospho-alpha-D-ribose 1-diphosphate -> Diphosphate + 1-(5-Phosphoribosyl)-ATP | cytosol | 2.4.2.17 | SA2471 | -
PRATPP: phosphoribosyl-ATP pyrophosphatase | H2O + 1-(5-Phosphoribosyl)-ATP -> H+ + Diphosphate + 1-(5-Phosphoribosyl)-AMP | cytosol | 3.6.1.31 | SA2464 | -
PRAMPC: phosphoribosyl-AMP cyclohydrolase | H2O + 1-(5-Phosphoribosyl)-AMP -> 1-(5-Phosphoribosyl)-5-[(5-phosphoribosylamino)methylideneamino]imidazole-4-carboxamide | cytosol | 3.5.4.19 | SA2464 | -